iAF692_h2_co2 (desmondlun/MOST): Reactions with no subsystem
Organism: an organism or community that the file does not name
35 reactions.

1. L-glutamate 5-semialdehyde dehydratase reversible
   L-Glutamate 5-semialdehyde <-> 1-Pyrroline-5-carboxylate + H+ + H2O  (cytosol)

2. threonine-phosphate synthase
   ATP + L-Threonine -> ADP + H+ + L-Threonine O-3-phosphate  (cytosol)

3. ADP-specific phosphofructokinase
   ADP + D-Fructose 6-phosphate -> AMP + D-Fructose 1 6-bisphosphate + H+  (cytosol)

4. Nalpha- beta-alanyl -L-histidine hydrolase
   L-Carnosine + H2O <-> beta-Alanine + L-Histidine  (cytosol)

5. Mb Biomass function 70 GAM
   0.002698 2-O- 3 -hydroxy phytanyl-3-O-phytanyl-sn-glycero-l-phosphoethanolamine + 0.01012 2-O- 3 -hydroxy phytanyl-3-O-phytanyl-sn-glycerol-1-phospho-3 -sn-glycerol + 0.01349 2-O- 3 -hydroxyl phytanyl-3-O-phytanyl-sn-glycero-1-phospho-myo-inositol + 0.01147 2-O- 3 -hydroxy phytanyl-3-O-phytanyl-sn-glycero-l-phosphoserine + 5e-05 Acetyl-CoA + 0.00474 Adenosylcobalamin-HBI + 0.5621 L-Alanine + 0.001 AMP + 0.3237 L-Arginine + 0.2638 L-Asparagine + 0.2638 L-Aspartate + 70.1846 ATP + 6e-06 CoA + 0.0005 coenzyme b + 0.02056 coenzyme m + 0.1379 CTP + 0.1002 L-Cysteine + 0.03312 dATP + 0.02153 dCTP + 0.02153 dGTP + 0.000674 2 3-O-phytanyl-sn-glycero-1-phosphoethanolamine + 0.000674 2 3-di-O-phytanyl-sn-glycerol-1-phospho-3 -sn-glycerol + 0.002698 2 3-O-phytanyl-sn-glycero-1-phospho-myo-inositol + 0.001349 2 3-O-phytanyl-sn-glycero-1-phosphoserine + 0.03312 dTTP + 5e-06 coenzyme F390 adenosine + 5e-06 coenzyme F390 guanosine + 4.3e-05 coenzyme ferredoxin 420-2 oxidized + 2.6e-05 coenzyme ferredoxin 420-3 + 0.000374 coenzyme ferredoxin 420-4 + 0.000299 coenzyme ferredoxin 420-5 + 1.1e-05 coenzyme ferredoxin 420-6 + 1e-06 coenzyme ferredoxin 420-7 + 0.002 coenzyme F430 + 0.01619 glucosaminyl archaetidyl-myo-inositol + 0.288 L-Glutamine + 0.288 L-Glutamate + 0.6704 Glycine + 0.01543 glycogen + 0.2222 GTP + 70 H2O + 0.02362 tetrahydrosarcinapterin + 0.1037 L-Histidine + 0.0047 sym-Homospermidine + 0.3179 L-Isoleucine + 0.493 L-Leucine + 0.3755 L-Lysine + 0.1682 L-Methionine + 0.00215 NAD+ + 5e-05 NADH + 0.00013 NADP+ + 0.0004 NADPH + 0.2027 L-Phenylalanine + 0.2419 L-Proline + 0.0262 Putrescine + 0.2361 L-Serine + 3e-06 Succinyl-CoA + 6.1e-05 5 6 7 8-Tetrahydrofolate + 0.2776 L-Threonine + 0.0622 L-Tryptophan + 0.1509 L-Tyrosine + 0.1489 UTP + 0.4631 L-Valine -> 69.998 ADP + 69.9976 H+ + 70 Phosphate + 0.799 Diphosphate  (cytosol)

6. cysteine synthase reversible
   O-Acetyl-L-serine + Hydrogen sulfide <-> Acetate + L-Cysteine + H+  (cytosol)

7. dethiobiotin synthase
   ATP + CO2 + 7 8-Diaminononanoate <-> ADP + Dethiobiotin + 3 H+ + Phosphate  (cytosol)

8. atrazine chlorohydrolase, EC 3.8.1.8
   Atrazine + H2O -> Chloride + H+ + Hydroxyatrazine  (cytosol)

9. adenylosuccinate lyase
   N6- 1 2-Dicarboxyethyl -AMP -> AMP + Fumarate  (cytosol)

10. adenylosuccinate lyase
   S -2- 5-Amino-1- 5-phospho-D-ribosyl imidazole-4-carboxamido succinate -> 5-Amino-1- 5-Phospho-D-ribosyl imidazole-4-carboxamide + Fumarate  (cytosol)

11. 6-aminohexanoate-dimer hydrolase, EC 3.5.1.46
   N- 6-Aminohexanoyl -6-aminohexanoate + H2O -> 2 6-Aminohexanoate  (cytosol)

12. acetate-CoA ligase ADP-forming
   ATP + CoA + Propionate n-C3:0 <-> ADP + Phosphate + Propanoyl-CoA  (cytosol)

13. ADP-specific glucokinase
   ADP + D-Glucose -> AMP + D-Glucose 6-phosphate + H+  (cytosol)

14. 1- 5-phosphoribosyl -5- 5-phosphoribosylamino methylideneamino imidazole-4-carboxamide isomerase irreversible
   1- 5-Phosphoribosyl -5- 5-phosphoribosylamino methylideneamino imidazole-4-carboxamide -> 5- 5-phospho-1-deoxyribulos-1-ylamino methylideneamino -1- 5-phosphoribosyl imidazole-4-carboxamide  (cytosol)

15. glutamate synthase F420
   2-Oxoglutarate + coenzyme ferredoxin 420-2 reduced + L-Glutamine -> coenzyme ferredoxin 420-2 oxidized + 2 L-Glutamate  (cytosol)

16. F420H2 oxidase
   2 coenzyme ferredoxin 420-2 reduced + O2 <-> 2 coenzyme ferredoxin 420-2 oxidized + 2 H2O  (cytosol)

17. Glutamyl-tRNA synthetase Gln
   ATP + L-Glutamate + tRNA Gln -> AMP + L-Glutamyl-tRNA Gln + Diphosphate  (cytosol)

18. tetrahydromethanopterin glutamate lyase ATP
   ATP + L-Glutamate + 5 6 7 8-tetrahydromethanopterin -> ADP + H+ + tetrahydrosarcinapterin + Phosphate  (cytosol)

19. formylmethanofuran:H4SPT N-formyltransferase b
   formylmethanofuran b + H+ + tetrahydrosarcinapterin <-> formyltetrahydrosarcinapterin + methanofuran b  (cytosol)

20. formylmethanofuran dehydrogenase b
   CO2 + 2 ferredoxin reduced 2 4Fe-4S + H+ + methanofuran b <-> 2 ferredoxin oxidized 2 4Fe-4S + formylmethanofuran b + H2O  (cytosol)

21. carbon monoxide dehydrogenase / acetyl-CoA synthase 2
   Carbon monoxide + 2 ferredoxin oxidized 2 4Fe-4S + H2O -> CO2 + 2 ferredoxin reduced 2 4Fe-4S + 2 H+  (cytosol)

22. _nitrogenase
   32 ATP + 8 ferredoxin reduced 2 4Fe-4S + 32 H2O + nitrogen -> 32 ADP + 8 ferredoxin oxidized 2 4Fe-4S + 6 H+ + H2 + 2 Ammonium + 32 Phosphate  (cytosol)

23. tetrahydromethanopterin glutamate lyase GTP
   L-Glutamate + GTP + 5 6 7 8-tetrahydromethanopterin -> GDP + H+ + tetrahydrosarcinapterin + Phosphate  (cytosol)

24. phosphoribosylpyrophosphate phosphatase, EC 3.6.1
   H2O + 5-Phospho-alpha-D-ribose 1-diphosphate -> H+ + Phosphate + D-Ribose 1 5-bisphosphate  (cytosol)

25. ribose 1 5-bisphosphate isomerase, EC 5.3.1.29
   D-Ribose 1 5-bisphosphate -> D-Ribulose 1 5-bisphosphate  (cytosol)

26. 4-carboxymuconolactone decarboxylase, EC 4.1.1.44
   2-Carboxy-2 5-dihydro-5-oxofuran-2-acetate -> 5-Oxo-4 5-dihydrofuran-2-acetate + CO2 + H+  (cytosol)

27. 3-dehydroquinate dehydratase
   3-Dehydroquinate <-> 3-Dehydroshikimate + H2O  (cytosol)

28. thiamine-phosphate kinase
   ATP + Thiamin monophosphate <-> ADP + Thiamine diphosphate  (cytosol)

29. glutamate dehydrogenase NADP
   2-Oxoglutarate + H+ + NADPH + Ammonium -> L-Glutamate + H2O + NADP+  (cytosol)

30. NAPRTase rev
   H+ + Nicotinate + 5-Phospho-alpha-D-ribose 1-diphosphate <-> Nicotinate D-ribonucleotide + Diphosphate  (cytosol)

31. nicotinate-nucleotide adenylyltransferase
   ATP + H+ + Nicotinate D-ribonucleotide -> Deamino-NAD+ + Diphosphate  (cytosol)

32. glyceraldehyde-3-phosphate dehydrogenase NAD P + phosphorylating
   3-Phospho-D-glyceroyl phosphate + H+ + NADPH -> Glyceraldehyde 3-phosphate + NADP+ + Phosphate  (cytosol)

33. acetyl-CoA C-acetyltransferase
   2 Acetyl-CoA -> Acetoacetyl-CoA + CoA  (cytosol)

34. Hydroxymethylglutaryl CoA synthase ir
   Acetoacetyl-CoA + Acetyl-CoA + H2O -> CoA + H+ + Hydroxymethylglutaryl-CoA  (cytosol)

35. Hydroxymethylglutaryl CoA reductase ir
   2 H+ + Hydroxymethylglutaryl-CoA + 2 NADPH -> CoA + R -Mevalonate + 2 NADP+  (cytosol)